Peptostreptococcus_stomatis_DSM_17678 (opencobra/cobratoolbox): Exchange/demand reaction
Organism: Peptostreptococcus stomatis DSM 17678
143 reactions and 108 genes.

1. DM atp(c)
   H2O + ATP → H+ + ADP + phosphate  (cytosol)

2. DNA replication
   → DNA replication  (cytosol)
   Genes: unknown genes and g.2602.peg.1380 and unknown gene and g.2602.peg.1095 and g.2602.peg.1617 and g.2602.peg.302 and g.2602.peg.1110 and g.2602.peg.1818 and g.2602.peg.1591 and g.2602.peg.216 and (g.2602.peg.828 or g.2602.peg.1489) and g.2602.peg.910 and unknown gene and g.2602.peg.854 and g.2602.peg.97 and g.2602.peg.1223 and g.2602.peg.1725 and (g.2602.peg.135 or g.2602.peg.33 or g.2602.peg.1154) and g.2602.peg.254 and (g.2602.peg.276 or g.2602.peg.1346 or g.2602.peg.1521 or g.2602.peg.1795) and g.2602.peg.183 and unknown gene

3. Protein biosynthesis
   → Protein biosynthesis  (cytosol)
   Genes: g.2602.peg.749 and unknown gene and g.2602.peg.1250 and g.2602.peg.157 and g.2602.peg.250 and g.2602.peg.553 and g.2602.peg.1431 and g.2602.peg.721 and g.2602.peg.1721 and g.2602.peg.889 and unknown gene and g.2602.peg.1311 and g.2602.peg.22 and g.2602.peg.545 and g.2602.peg.1678 and g.2602.peg.547 and g.2602.peg.583 and g.2602.peg.1181 and g.2602.peg.1230 and g.2602.peg.542 and g.2602.peg.316 and g.2602.peg.255 and g.2602.peg.516 and g.2602.peg.1738 and g.2602.peg.445 and g.2602.peg.1207 and g.2602.peg.1746 and g.2602.peg.64 and g.2602.peg.1356 and g.2602.peg.1405 and g.2602.peg.1051 and g.2602.peg.982 and g.2602.peg.1288 and g.2602.peg.339 and g.2602.peg.72 and g.2602.peg.1303 and g.2602.peg.525 and g.2602.peg.506 and g.2602.peg.240 and g.2602.peg.244 and g.2602.peg.1104 and g.2602.peg.615 and g.2602.peg.1532 and g.2602.peg.898 and g.2602.peg.822 and g.2602.peg.372 and g.2602.peg.424 and g.2602.peg.403 and g.2602.peg.444 and unknown gene and g.2602.peg.673 and g.2602.peg.256 and g.2602.peg.1781 and unknown gene and g.2602.peg.955 and g.2602.peg.609 and g.2602.peg.2 and g.2602.peg.825 and g.2602.peg.1066 and g.2602.peg.706 and g.2602.peg.634 and g.2602.peg.1580 and g.2602.peg.679 and g.2602.peg.624 and g.2602.peg.269 and g.2602.peg.1751 and g.2602.peg.407 and g.2602.peg.477 and g.2602.peg.576 and g.2602.peg.1094 and g.2602.peg.1108 and g.2602.peg.177 and g.2602.peg.18 and g.2602.peg.1360 and g.2602.peg.369 and g.2602.peg.818 and g.2602.peg.53

4. RNA transcription
   → RNA transcription  (cytosol)
   Genes: unknown gene and g.2602.peg.194 and g.2602.peg.1523 and g.2602.peg.35 and g.2602.peg.580 and g.2602.peg.431 and g.2602.peg.99 and g.2602.peg.575 and unknown gene and g.2602.peg.1257 and g.2602.peg.645 and g.2602.peg.520 and g.2602.peg.78

Boundary reactions, cytosol, leaves the system: 5-Methylthio-D-ribose; L-homocysteine.

Boundary reactions, cytosol, both ways: 4,5-dihydroxy-2,3-pentanedione; Produced biomass; Peptidoglycan polymer (n-1 subunits).

Boundary reactions, extracellular space, both ways: 1,2-Diacyl-sn-glycerol (dioctadecanoyl, n-C18:0); meso-2,6-Diaminoheptanedioate; 2-Demethylmenaquinone 8; 2-Oxobutanoate; L-cysteate(1-); acetate; acetaldehyde; N-acetyl-D-glucosamine; Adenine; L-alanine; L-alanyl-L-aspartate; L-alanyl-L-glutamine; L-alanyl-L-glutamate; L-alanylglycine; L-alanyl-L-histidine; L-alanyl-L-leucine; L-alanyl-L-threonine; AMP; L-arabinose; Arbutin; L-asparagine; L-aspartate(1-); Biotin; butyrate; butanesulfonate; calcium(2+); Cadmium; L-cysteinylglycine; Choline; Choline sulfate; Chloride; carbon dioxide; Co2+; L-Carnitine; cytosine; Cu2+; L-cysteine; Cytidine; 2-deoxyadenosine; Deoxycytidine; Deoxyguanosine; ethanesulfonate; Fe2+; Fe3+; Folate; Formate; D-Fructose; galactitol; D-Glucosamine; glycolaldehyde; D-glucose; L-glutamine; L-glutamate(1-); Glycine; Glycyl-L-asparagine; Glycyl-L-aspartate; glycine betaine; Glycerol; Gly-Cys; Glycyl-L-glutamine; Glycyl-L-glutamate; Glycylleucine; Glycyl-L-methionine; Glycylphenylalanine; Glycylproline; Glycyl-L-tyrosine; Guanine; proton; Water; hexanesulfonate; Hg2+; L-histidine; Hypoxanthine; L-isoleucine; Isethionic acid; Isobutyrate, 2-Methylpropanoate; Isocaproate; Isovalerate, 3-Methylbutanoate; potassium; (R)-lactate; L-leucine; L-lysinium(1+); Maltose; D-Mannose; D-Methionine; L-methionine; L-methionyl-L-alanine; L-methionine-R-sulfoxide; L-Methionine Sulfoxide; magnesium; Mn2+; D-Mannitol; 3-(n-Morpholino)Propanesulfonic Acid; Menaquinone 8; methanesulfonate; Sodium; Nicotinate; Ammonium; Nitrate; O2; Ornithine; Lead; L-phenylalanine; Protoheme; hydrogenphosphate; (R)-Pantothenate; propionate; L-proline; Putrescine; Pyridoxamine; Pyridoxal; Pyridoxine; Ubiquinone-8; Riboflavin; Salicin; D-glucitol; L-serine; Siroheme; sulfate; Spermidine; Succinate; Sucrose; sulfoacetate; Taurine; Thiamin; L-threonine; Thymidine; Trehalose; L-tryptophan; L-tyrosine; uracil; Uridine; L-valine; Zinc.

Genes: g.2602.peg.1380, g.2602.peg.1095, g.2602.peg.1617, g.2602.peg.302, g.2602.peg.1110, g.2602.peg.1818, g.2602.peg.1591, g.2602.peg.216, g.2602.peg.828, g.2602.peg.1489, g.2602.peg.910, g.2602.peg.854, g.2602.peg.97, g.2602.peg.1223, g.2602.peg.1725, g.2602.peg.135, g.2602.peg.33, g.2602.peg.1154, g.2602.peg.254, g.2602.peg.276, g.2602.peg.1346, g.2602.peg.1521, g.2602.peg.1795, g.2602.peg.183, g.2602.peg.749, g.2602.peg.1250, g.2602.peg.157, g.2602.peg.250, g.2602.peg.553, g.2602.peg.1431, g.2602.peg.721, g.2602.peg.1721, g.2602.peg.889, g.2602.peg.1311, g.2602.peg.22, g.2602.peg.545, g.2602.peg.1678, g.2602.peg.547, g.2602.peg.583, g.2602.peg.1181, g.2602.peg.1230, g.2602.peg.542, g.2602.peg.316, g.2602.peg.255, g.2602.peg.516, g.2602.peg.1738, g.2602.peg.445, g.2602.peg.1207, g.2602.peg.1746, g.2602.peg.64, g.2602.peg.1356, g.2602.peg.1405, g.2602.peg.1051, g.2602.peg.982, g.2602.peg.1288, g.2602.peg.339, g.2602.peg.72, g.2602.peg.1303, g.2602.peg.525, g.2602.peg.506, g.2602.peg.240, g.2602.peg.244, g.2602.peg.1104, g.2602.peg.615, g.2602.peg.1532, g.2602.peg.898, g.2602.peg.822, g.2602.peg.372, g.2602.peg.424, g.2602.peg.403, g.2602.peg.444, g.2602.peg.673, g.2602.peg.256, g.2602.peg.1781, g.2602.peg.955, g.2602.peg.609, g.2602.peg.2, g.2602.peg.825, g.2602.peg.1066, g.2602.peg.706, g.2602.peg.634, g.2602.peg.1580, g.2602.peg.679, g.2602.peg.624, g.2602.peg.269, g.2602.peg.1751, g.2602.peg.407, g.2602.peg.477, g.2602.peg.576, g.2602.peg.1094, g.2602.peg.1108, g.2602.peg.177, g.2602.peg.18, g.2602.peg.1360, g.2602.peg.369, g.2602.peg.818, g.2602.peg.53, g.2602.peg.194, g.2602.peg.1523, g.2602.peg.35, g.2602.peg.580, g.2602.peg.431, g.2602.peg.99, g.2602.peg.575, g.2602.peg.1257, g.2602.peg.645, g.2602.peg.520, g.2602.peg.78